A KEGG organism pathway
Organism: Caulobacter vibrioides CB15 (Prokaryotes > Bacteria > Alphaproteobacteria > Caulobacter)
Genes are placed on KEGG's reference pathway by orthology. The organism may not use every step.

[Reaction sequence 1]
(1) 5-Phospho-alpha-D-ribose 1-diphosphate + L-Glutamine => 5-Phosphoribosylamine. 5-Phosphoribosylamine + Diphosphate + L-Glutamate <=> L-Glutamine + 5-Phospho-alpha-D-ribose 1-diphosphate + H2O (R01072, EC 2.4.2.14). Catalysed by amidophosphoribosyltransferase: CC_1658.
(2) 5-Phosphoribosylamine => 5'-Phosphoribosylglycinamide. ATP + 5-Phosphoribosylamine + Glycine <=> ADP + Orthophosphate + 5'-Phosphoribosylglycinamide (R04144, EC 6.3.4.13). Catalysed by phosphoribosylamine---glycine ligase: CC_0297.
(3) 5'-Phosphoribosylglycinamide => 5'-Phosphoribosyl-N-formylglycinamide. 10-Formyltetrahydrofolate + 5'-Phosphoribosylglycinamide <=> Tetrahydrofolate + 5'-Phosphoribosyl-N-formylglycinamide (R04325, EC 2.1.2.2). Catalysed by phosphoribosylglycinamide formyltransferase 1: CC_1702.
(4) 5'-Phosphoribosyl-N-formylglycinamide => 2-(Formamido)-N1-(5'-phosphoribosyl)acetamidine. ATP + 5'-Phosphoribosyl-N-formylglycinamide + L-Glutamine + H2O <=> ADP + Orthophosphate + 2-(Formamido)-N1-(5'-phosphoribosyl)acetamidine + L-Glutamate (R04463, EC 6.3.5.3). Catalysed by phosphoribosylformylglycinamidine synthase subunit PurS: CC_2492; phosphoribosylformylglycinamidine synthase subunit PurQ / glutaminase: CC_2497; phosphoribosylformylglycinamidine synthase subunit PurL: CC_2500.
(5) 2-(Formamido)-N1-(5'-phosphoribosyl)acetamidine => Aminoimidazole ribotide. ATP + 2-(Formamido)-N1-(5'-phosphoribosyl)acetamidine <=> ADP + Orthophosphate + Aminoimidazole ribotide (R04208, EC 6.3.3.1). Catalysed by phosphoribosylformylglycinamidine cyclo-ligase: CC_1703.
(6) Aminoimidazole ribotide => 5-Carboxyamino-1-(5-phospho-D-ribosyl)imidazole. ATP + Aminoimidazole ribotide + HCO3- <=> ADP + Orthophosphate + 5-Carboxyamino-1-(5-phospho-D-ribosyl)imidazole (R07404, EC 6.3.4.18). Catalysed by 5-(carboxyamino)imidazole ribonucleotide synthase: CC_3283.
(7) 5-Carboxyamino-1-(5-phospho-D-ribosyl)imidazole <=> 1-(5-Phospho-D-ribosyl)-5-amino-4-imidazolecarboxylate (R07405, EC 5.4.99.18). Catalysed by 5-(carboxyamino)imidazole ribonucleotide mutase: CC_3284.
(8) 1-(5-Phospho-D-ribosyl)-5-amino-4-imidazolecarboxylate <=> 1-(5'-Phosphoribosyl)-5-amino-4-(N-succinocarboxamide)-imidazole. ATP + 1-(5-Phospho-D-ribosyl)-5-amino-4-imidazolecarboxylate + L-Aspartate <=> ADP + Orthophosphate + 1-(5'-Phosphoribosyl)-5-amino-4-(N-succinocarboxamide)-imidazole (R04591, EC 6.3.2.6). Catalysed by phosphoribosylaminoimidazole-succinocarboxamide synthase: CC_3242, CC_2491.
(9) 1-(5'-Phosphoribosyl)-5-amino-4-(N-succinocarboxamide)-imidazole <=> 1-(5'-Phosphoribosyl)-5-amino-4-imidazolecarboxamide. 1-(5'-Phosphoribosyl)-5-amino-4-(N-succinocarboxamide)-imidazole <=> Fumarate + 1-(5'-Phosphoribosyl)-5-amino-4-imidazolecarboxamide (R04559, EC 4.3.2.2). Catalysed by adenylosuccinate lyase: CC_2487.
(10) 1-(5'-Phosphoribosyl)-5-amino-4-imidazolecarboxamide => 1-(5'-Phosphoribosyl)-5-formamido-4-imidazolecarboxamide. 10-Formyltetrahydrofolate + 1-(5'-Phosphoribosyl)-5-amino-4-imidazolecarboxamide <=> Tetrahydrofolate + 1-(5'-Phosphoribosyl)-5-formamido-4-imidazolecarboxamide (R04560, EC 2.1.2.3). Catalysed by phosphoribosylaminoimidazolecarboxamide formyltransferase / IMP cyclohydrolase: CC_0086.
(11) 1-(5'-Phosphoribosyl)-5-formamido-4-imidazolecarboxamide <=> IMP. IMP + H2O <=> 1-(5'-Phosphoribosyl)-5-formamido-4-imidazolecarboxamide (R01127, EC 3.5.4.10). Catalysed by phosphoribosylaminoimidazolecarboxamide formyltransferase / IMP cyclohydrolase: CC_0086.

[Reaction sequence 2]
(1) IMP => Xanthosine 5'-phosphate. IMP + NAD+ + H2O <=> Xanthosine 5'-phosphate + NADH + H+ (R01130, EC 1.1.1.205). Catalysed by IMP dehydrogenase: CC_1617.
(2) Xanthosine 5'-phosphate => GMP. ATP + Xanthosine 5'-phosphate + Ammonia <=> AMP + Diphosphate + GMP (R01230, EC 6.3.5.2). Catalysed by GMP synthase (glutamine-hydrolysing): CC_1620. Alternatively: ATP + Xanthosine 5'-phosphate + L-Glutamine + H2O <=> AMP + Diphosphate + GMP + L-Glutamate (R01231, EC 6.3.5.2). Catalysed by GMP synthase (glutamine-hydrolysing): CC_1620.
(3) GMP <=> GDP. ATP + GMP <=> ADP + GDP (R00332, EC 2.7.4.8). Catalysed by guanylate kinase: CC_1681.
(4) GDP <=> GTP. ATP + GDP <=> ADP + GTP (R00330, EC 2.7.4.6). Catalysed by nucleoside-diphosphate kinase: CC_1699.

[Reaction sequence 3]
(1) IMP => N6-(1,2-Dicarboxyethyl)-AMP. GTP + IMP + L-Aspartate <=> GDP + Orthophosphate + N6-(1,2-Dicarboxyethyl)-AMP (R01135, EC 6.3.4.4). Catalysed by adenylosuccinate synthase: CC_3103.
(2) N6-(1,2-Dicarboxyethyl)-AMP => AMP. N6-(1,2-Dicarboxyethyl)-AMP <=> Fumarate + AMP (R01083, EC 4.3.2.2). Catalysed by adenylosuccinate lyase: CC_2487.
(3) AMP <=> ADP. ATP + AMP <=> 2 ADP (R00127, EC 2.7.4.3). Catalysed by adenylate kinase: CC_1269.
(4) ADP <=> ATP. ATP + NDP <=> ADP + Nucleoside triphosphate (R00331, EC 2.7.4.6). Catalysed by nucleoside-diphosphate kinase: CC_1699.

[Reaction sequence 4]
(1) ADP => dADP. dADP + Thioredoxin disulfide + H2O <=> Thioredoxin + ADP (R02017, EC 1.17.4.1). Catalysed by ribonucleoside-diphosphate reductase alpha chain: CC_3492, CC_1889; ribonucleoside-diphosphate reductase beta chain: CC_0260.
(2) dADP <=> dATP. ATP + dADP <=> ADP + dATP (R01137, EC 2.7.4.6). Catalysed by nucleoside-diphosphate kinase: CC_1699.
(3) New starting compound: GDP => dGDP. dGDP + Thioredoxin disulfide + H2O <=> GDP + Thioredoxin (R02019, EC 1.17.4.1). Catalysed by ribonucleoside-diphosphate reductase alpha chain: CC_3492, CC_1889; ribonucleoside-diphosphate reductase beta chain: CC_0260.
(4) dGDP <=> dGTP. ATP + dGDP <=> ADP + dGTP (R01857, EC 2.7.4.6). Catalysed by nucleoside-diphosphate kinase: CC_1699.
(5) New starting compound: CDP => dCDP. dCDP + Thioredoxin disulfide + H2O <=> Thioredoxin + CDP (R02024, EC 1.17.4.1). Catalysed by ribonucleoside-diphosphate reductase alpha chain: CC_3492, CC_1889; ribonucleoside-diphosphate reductase beta chain: CC_0260.
(6) dCDP => dCTP. ATP + dCDP <=> ADP + dCTP (R02326, EC 2.7.4.6). Catalysed by nucleoside-diphosphate kinase: CC_1699.
(7) New starting compound: UDP => dUDP. dUDP + Thioredoxin disulfide + H2O <=> Thioredoxin + UDP (R02018, EC 1.17.4.1). Catalysed by ribonucleoside-diphosphate reductase alpha chain: CC_3492, CC_1889; ribonucleoside-diphosphate reductase beta chain: CC_0260.
(8) dUDP => dUTP. ATP + dUDP <=> ADP + dUTP (R02331, EC 2.7.4.6). Catalysed by nucleoside-diphosphate kinase: CC_1699.

[Reaction sequence 5 (genes listed for only part of it)]
(1) AMP => IMP. Reaction R00181. No gene is listed for this step.
(2) IMP => Inosine. IMP + H2O <=> Inosine + Orthophosphate (R01126, EC 3.1.3.5). Catalysed by 5'/3'-nucleotidase: CC_1998.
(3) From the substrate of step 1: AMP => Adenosine. AMP + H2O <=> Adenosine + Orthophosphate (R00183, EC 3.1.3.5). Catalysed by 5'/3'-nucleotidase: CC_1998.
(4) Adenosine => Inosine. Adenosine + H2O <=> Inosine + Ammonia (R01560, EC 3.5.4.4). Catalysed by purine-nucleoside/S-methyl-5'-thioadenosine phosphorylase / adenosine deaminase: CC_0490.
(5) Inosine <=> Hypoxanthine. Inosine + Orthophosphate <=> Hypoxanthine + alpha-D-Ribose 1-phosphate (R01863, EC 2.4.2.1). Catalysed by purine-nucleoside/S-methyl-5'-thioadenosine phosphorylase / adenosine deaminase: CC_0490.
(6) Hypoxanthine => Xanthine. Hypoxanthine + NAD+ + H2O <=> Xanthine + NADH + H+ (R01768, EC 1.17.1.4). Catalysed by xanthine dehydrogenase large subunit: CC_2618.
(7) Xanthine => Urate. Xanthine + NAD+ + H2O <=> Urate + NADH + H+ (R02103, EC 1.17.1.4). Catalysed by xanthine dehydrogenase large subunit: CC_2618.

[Reaction sequence 6]
(1) GMP => Guanosine. GMP + H2O <=> Guanosine + Orthophosphate (R01227, EC 3.1.3.5). Catalysed by 5'/3'-nucleotidase: CC_1998.
(2) Guanosine <=> Guanine. Guanosine + Orthophosphate <=> Guanine + alpha-D-Ribose 1-phosphate (R02147, EC 2.4.2.1). Catalysed by purine-nucleoside/S-methyl-5'-thioadenosine phosphorylase / adenosine deaminase: CC_0490.
(3) Guanine => Xanthine. Guanine + H2O <=> Xanthine + Ammonia (R01676, EC 3.5.4.3). Catalysed by guanine deaminase: CC_2616.
(4) Xanthine => Urate. Reaction R02103 (CC_2618), as in step 7 of reaction sequence 5.

[Further reactions]
- 5-Hydroxyisourate => 5-Hydroxy-2-oxo-4-ureido-2,5-dihydro-1H-imidazole-5-carboxylate. 5-Hydroxyisourate + H2O <=> 5-Hydroxy-2-oxo-4-ureido-2,5-dihydro-1H-imidazole-5-carboxylate (R06601, EC 3.5.2.17). Catalysed by 5-hydroxyisourate hydrolase: CC_2620.
- 5-Hydroxy-2-oxo-4-ureido-2,5-dihydro-1H-imidazole-5-carboxylate => (S)-Allantoin. 5-Hydroxy-2-oxo-4-ureido-2,5-dihydro-1H-imidazole-5-carboxylate <=> (S)-Allantoin + CO2 (R06604, EC 4.1.1.97). Catalysed by 2-oxo-4-hydroxy-4-carboxy-5-ureidoimidazoline decarboxylase: CC_2606.
- (S)-Allantoin <=> Allantoate. (S)-Allantoin + H2O <=> Allantoate (R02425, EC 3.5.2.5). Catalysed by allantoinase: CC_2605.
- D-Ribose 5-phosphate => 5-Phospho-alpha-D-ribose 1-diphosphate. ATP + D-Ribose 5-phosphate <=> AMP + 5-Phospho-alpha-D-ribose 1-diphosphate (R01049, EC 2.7.6.1). Catalysed by ribose-phosphate pyrophosphokinase: CC_0487.
- AMP => Adenine. AMP + H2O <=> Adenine + D-Ribose 5-phosphate (R00182, EC 3.2.2.4). Catalysed by AMP nucleosidase: CC_0264.
- Adenine => Hypoxanthine. Adenine + H2O <=> Hypoxanthine + Ammonia (R01244, EC 3.5.4.2). Catalysed by adenine deaminase: CC_3180.
- Hypoxanthine => IMP. IMP + Diphosphate <=> Hypoxanthine + 5-Phospho-alpha-D-ribose 1-diphosphate (R01132, EC 2.4.2.8). Catalysed by hypoxanthine phosphoribosyltransferase: CC_2214.
- dAMP <=> dADP. ATP + dAMP <=> ADP + dADP (R01547, EC 2.7.4.3). Catalysed by adenylate kinase: CC_1269.
- dAMP <=> Deoxyadenosine. dAMP + H2O <=> Deoxyadenosine + Orthophosphate (R02088, EC 3.1.3.5, 3.1.3.89). Catalysed by 5'/3'-nucleotidase: CC_1998; 5'-nucleotidase: CC_1451.
- Adenosine <=> Adenine. Adenosine + Orthophosphate <=> Adenine + alpha-D-Ribose 1-phosphate (R01561, EC 2.4.2.1). Catalysed by purine-nucleoside/S-methyl-5'-thioadenosine phosphorylase / adenosine deaminase: CC_0490.
- Xanthine => Xanthosine 5'-phosphate. Xanthosine 5'-phosphate + Diphosphate <=> Xanthine + 5-Phospho-alpha-D-ribose 1-diphosphate (R02142, EC 2.4.2.8). Catalysed by hypoxanthine phosphoribosyltransferase: CC_2214.
- Xanthosine 5'-phosphate => Xanthosine. Xanthosine 5'-phosphate + H2O <=> Xanthosine + Orthophosphate (R02719, EC 3.1.3.5). Catalysed by 5'/3'-nucleotidase: CC_1998.
- Allantoate => (S)-Ureidoglycine. Allantoate + H2O <=> (S)-Ureidoglycine + Ammonia + CO2 (R02423, EC 3.5.3.9). Catalysed by allantoate deiminase: CC_2603.
- (S)-Ureidoglycine => Glycine + Oxalureate. (S)-Ureidoglycine + Glyoxylate <=> Glycine + Oxalureate (R10908, EC 2.6.1.112). Catalysed by (S)-ureidoglycine---glyoxylate transaminase: CC_2604.
- ATP => AMP. ATP + H2O <=> AMP + Diphosphate (R00087, EC 3.6.1.9). Catalysed by nucleoside triphosphate diphosphatase: CC_1747.
- Guanine => GMP. GMP + Diphosphate <=> Guanine + 5-Phospho-alpha-D-ribose 1-diphosphate (R01229, EC 2.4.2.8). Catalysed by hypoxanthine phosphoribosyltransferase: CC_2214.
- dGTP => dGMP. dGTP + H2O <=> dGMP + Diphosphate (R01855, EC 3.6.1.-). Catalysed by XTP/dITP diphosphohydrolase: CC_0146.
- dGMP <=> Deoxyguanosine. dGMP + H2O <=> Deoxyguanosine + Orthophosphate (R01968, EC 3.1.3.5, 3.1.3.89). Catalysed by 5'/3'-nucleotidase: CC_1998; 5'-nucleotidase: CC_1451.
- dGMP <=> dGDP. ATP + dGMP <=> ADP + dGDP (R02090, EC 2.7.4.8). Catalysed by guanylate kinase: CC_1681.
- N6-Succino-2-amino-2'-deoxyadenylate => dZMP. N6-Succino-2-amino-2'-deoxyadenylate <=> dZMP + Fumarate (R12851, EC 4.3.2.2). Catalysed by adenylosuccinate lyase: CC_2487.
- dZMP => dZDP. dZMP + ATP <=> dZDP + ADP (R12852, EC 2.7.4.8). Catalysed by guanylate kinase: CC_1681.
- dZDP => dZTP. dZDP + ATP <=> dZTP + ADP (R12853, EC 2.7.4.6). Catalysed by nucleoside-diphosphate kinase: CC_1699.
- dGTP => Deoxyguanosine. dGTP + H2O <=> Deoxyguanosine + Triphosphate (R01856, EC 3.1.5.1). Catalysed by dGTPase: CC_2008.
- GTP => GMP. GTP + H2O <=> GMP + Diphosphate (R00426, EC 3.6.1.9). Catalysed by nucleoside triphosphate diphosphatase: CC_1747.
- GTP => Guanosine 3'-diphosphate 5'-triphosphate. ATP + GTP <=> AMP + Guanosine 3'-diphosphate 5'-triphosphate (R00429, EC 2.7.6.5). Catalysed by GTP diphosphokinase / guanosine-3',5'-bis(diphosphate) 3'-diphosphatase: CC_1553.
- Guanosine 3'-diphosphate 5'-triphosphate <=> Guanosine 3',5'-bis(diphosphate). Guanosine 3'-diphosphate 5'-triphosphate + H2O <=> Guanosine 3',5'-bis(diphosphate) + Orthophosphate (R03409, EC 3.6.1.11, 3.6.1.40). Catalysed by exopolyphosphatase / guanosine-5'-triphosphate,3'-diphosphate pyrophosphatase: CC_1708, CC_1614.
- Guanosine 3',5'-bis(diphosphate) <=> GDP. Guanosine 3',5'-bis(diphosphate) + H2O <=> GDP + Diphosphate (R00336, EC 3.1.7.2). Catalysed by GTP diphosphokinase / guanosine-3',5'-bis(diphosphate) 3'-diphosphatase: CC_1553.
- IDP <=> ITP. ATP + IDP <=> ADP + ITP (R00722, EC 2.7.4.6). Catalysed by nucleoside-diphosphate kinase: CC_1699.
- ITP => IMP. ITP + H2O <=> IMP + Diphosphate (R00720, EC 3.6.1.66). Catalysed by XTP/dITP diphosphohydrolase: CC_0146; nucleoside triphosphate diphosphatase: CC_1747.
- alpha-D-Ribose 1-phosphate <=> D-Ribose 5-phosphate (R01057, EC 5.4.2.2). Catalysed by phosphoglucomutase: CC_0085; phosphomannomutase / phosphoglucomutase: CC_2264.
- XTP => Xanthosine 5'-phosphate. XTP + H2O <=> Xanthosine 5'-phosphate + Diphosphate (R02720, EC 3.6.1.66). Catalysed by XTP/dITP diphosphohydrolase: CC_0146.
- dIDP <=> dITP. ATP + dIDP <=> ADP + dITP (R03530, EC 2.7.4.6). Catalysed by nucleoside-diphosphate kinase: CC_1699.
- dITP => 2'-Deoxyinosine 5'-phosphate. dITP + H2O <=> 2'-Deoxyinosine 5'-phosphate + Diphosphate (R03531, EC 3.6.1.66). Catalysed by XTP/dITP diphosphohydrolase: CC_0146.
- 2',3'-Cyclic AMP => 3'-AMP. 2',3'-Cyclic AMP + H2O <=> 3'-AMP (R03537, EC 3.1.4.16). Catalysed by 2',3'-cyclic-nucleotide 2'-phosphodiesterase: CC_3244.
- 3'-AMP => Adenosine. 3'-AMP + H2O <=> Adenosine + Orthophosphate (R01562, EC 3.1.3.6). Catalysed by 5'/3'-nucleotidase: CC_1998.
- 2',3'-Cyclic GMP => Guanosine 3'-phosphate. 2',3'-Cyclic GMP + H2O <=> Guanosine 3'-phosphate (R05135, EC 3.1.4.16). Catalysed by 2',3'-cyclic-nucleotide 2'-phosphodiesterase: CC_3244.
- Guanosine 3'-phosphate => Guanosine. Guanosine 3'-phosphate + H2O <=> Guanosine + Orthophosphate (R02148, EC 3.1.3.6). Catalysed by 5'/3'-nucleotidase: CC_1998.
- Sulfate => Adenylyl sulfate. ATP + Sulfate <=> Diphosphate + Adenylyl sulfate (R00529, EC 2.7.7.4). Catalysed by bifunctional enzyme CysN/CysC: CC_1482; sulfate adenylyltransferase subunit 2: CC_1483.
- Adenylyl sulfate => 3'-Phosphoadenylyl sulfate. ATP + Adenylyl sulfate <=> ADP + 3'-Phosphoadenylyl sulfate (R00509, EC 2.7.1.25). Catalysed by bifunctional enzyme CysN/CysC: CC_1482.

The pathway described above: Purine metabolism - Caulobacter vibrioides CB15
KEGG pathway ccr00230
Class: Metabolism > Nucleotide metabolism

[Modules complete in this genome]
- De novo purine biosynthesis, PRPP + glutamine => IMP (M00048)
- Adenine ribonucleotide biosynthesis, IMP => ADP,ATP (M00049)
- Guanine ribonucleotide biosynthesis, IMP => GDP,GTP (M00050)
- Deoxyribonucleotide biosynthesis, ADP/GDP/CDP/UDP => dATP/dGTP/dCTP/dUTP (M00053)
- PRPP biosynthesis, ribose-5P => PRPP (M00005)
